One subsystem of KBase model GCF_002222635.1, a genome-scale metabolic model of Pseudosulfitobacter pseudonitzschiae: 5 reactions and 4 genes.
The model file names no subsystems; reactions are grouped by the subsystem or pathway that their identifiers have in BiGG, VMH, KEGG or MetaCyc, so a group may be only a fragment of its pathway.

reaction | equation | compartment | EC | gene rule | PMID
3-Hydroxy-L-kynurenine hydrolase | H2O + 3-Hydroxy-L-kynurenine -> L-Alanine + H+ + 3-Hydroxyanthranilate | cytosol | 3.7.1.3 | SULPSESMR1_RS04660 | -
L-Tryptophan decarboxy-lyase | L-Tryptophan + H+ -> CO2 + Tryptamine | cytosol | 4.1.1.105, 4.1.1.28 | SULPSESMR1_RS01360 | -
3-(indol-3-yl)pyruvate carboxy-lyase [(2-indol-3-yl)acetaldehyde-forming] | H+ + Indolepyruvate -> CO2 + Indoleacetaldehyde | cytosol | 4.1.1.43, 4.1.1.74 | SULPSESMR1_RS01360 | -
Indole-3-acetamide amidohydrolase | H2O + Indole-3-acetamide -> NH3 + Indoleacetate | cytosol | 3.5.1.4 | SULPSESMR1_RS15420 | -
L-tryptophan:oxygen 2,3-oxidoreductase (decyclizing) | O2 + L-Tryptophan -> N-Formylkynurenine | cytosol | 1.13.11.11, 1.13.11.52 | SULPSESMR1_RS04655 | -

Genes: SULPSESMR1_RS04660, SULPSESMR1_RS01360, SULPSESMR1_RS15420, SULPSESMR1_RS04655

Subsystem: Tryptophan metabolism